One subsystem of AGORA 1.03 Acidaminococcus fermentans DSM 20731, a genome-scale metabolic model of Acidaminococcus fermentans DSM 20731: 3 reactions and 4 genes.

- D-Galactarate => 5-Dehydro-4-deoxy-D-glucarate + H2O in the cytosol. galactarate dehydratase (EC 4.2.1.42), encoded by g.2555.peg.1853 or (g.2555.peg.1777 or g.2555.peg.1455).
- D-glucarate(2-) => 5-Dehydro-4-deoxy-D-glucarate + H2O in the cytosol. glucarate dehydratase (EC 4.2.1.40), encoded by g.2555.peg.1352.
- D-glucarate(2-) => 2-Dehydro-3-deoxy-D-glucarate + H2O in the cytosol. D-glucarate hydro-lyase, encoded by g.2555.peg.1352.

Genes: g.2555.peg.1853, g.2555.peg.1777, g.2555.peg.1455, g.2555.peg.1352

Subsystem: Ascorbate and aldarate metabolism